Psychrobacter_cryohalolentis_S28_bc23_testmultiplegenomes (TheMEMOLab/SalmonMicrobialGenomeAtlas_SMGA): Vitamin B6 metabolism
Organism: Psychrobacter cryohalolentis
10 reactions and 6 genes.

reaction | equation | compartment | EC | gene rule | PMID
PERD: Erythronate 4-phosphate (4per) dehydrogenase | 4-Phospho-D-erythronate + NAD+ ⇌ H+ + NADH + 2-Oxo-3-hydroxy-4-phosphobutanoate | cytosol | 1.1.1.290 | Psychrobacter_cryohalolentis_S28_bc23__testmultiplegenomes.RAST.CDS.326 | -
OHPBAT: O-Phospho-4-hydroxy-L-threonine:2-oxoglutarate aminotransferase | L-glutamate + 2-Oxo-3-hydroxy-4-phosphobutanoate ⇌ 2-Oxoglutarate + O-Phospho-4-hydroxy-L-threonine | cytosol | 2.6.1.52 | Psychrobacter_cryohalolentis_S28_bc23__testmultiplegenomes.RAST.CDS.1552 | -
4HTHRS: 4-Hydroxy-L-threonine synthase | H2O + O-Phospho-4-hydroxy-L-threonine → 4-Hydroxy-L-threonine + phosphate | cytosol | 4.2.3, 4.2.3.1 | Psychrobacter_cryohalolentis_S28_bc23__testmultiplegenomes.RAST.CDS.2635 | -
PHTHRDH: NAD-dependent threonine 4-phosphate dehydrogenase | NAD+ + O-Phospho-4-hydroxy-L-threonine ⇌ 2-Amino-3-oxo-4-phosphonooxybutyrate + H+ + NADH | cytosol | - | Psychrobacter_cryohalolentis_S28_bc23__testmultiplegenomes.RAST.CDS.1577 | -
POTOR: 4-(phosphonooxy)threonine:NAD oxidoreductase | NAD+ + O-Phospho-4-hydroxy-L-threonine ⇌ 3-Amino-2-oxopropyl phosphate + CO2 + NADH | cytosol | - | Psychrobacter_cryohalolentis_S28_bc23__testmultiplegenomes.RAST.CDS.1577 | -
PDX5PSYN: pyridoxine 5-phosphate synthase | 3-Amino-2-oxopropyl phosphate + 1-deoxy-D-xylulose 5-phosphate → 2 H2O + H+ + Pyridoxine 5-phosphate + phosphate | cytosol | - | Psychrobacter_cryohalolentis_S28_bc23__testmultiplegenomes.RAST.CDS.405 | -
PDX5PO: Pyridoxine 5-Phosphate Oxidase | O2 + Pyridoxine 5-phosphate → Hydrogen peroxide + Pyridoxal 5-phosphate | cytosol | - | Psychrobacter_cryohalolentis_S28_bc23__testmultiplegenomes.RAST.CDS.1122 | -
PDX5PO2: pyridoxine 5-phosphate oxidase (anaerboic | NAD+ + Pyridoxine 5-phosphate → H+ + NADH + Pyridoxal 5-phosphate | cytosol | - | - | -
PYAM5POr: Pyridoxamine 5-Phosphate Oxidase | H2O + O2 + Pyridoxamine 5-phosphate → Hydrogen peroxide + Ammonium + Pyridoxal 5-phosphate | cytosol | - | Psychrobacter_cryohalolentis_S28_bc23__testmultiplegenomes.RAST.CDS.1122 | -
PYDXK: Pyridoxal Kinase | ATP + Pyridoxal → ADP + H+ + Pyridoxal 5-phosphate | cytosol | 2.7.1.35 | - | -